Limonene and pinene degradation in Limosilactobacillus reuteri
Subsystem of Lactobacillus reuteri strain KLR3005 (Tjmoutinho/Lactobacillus), a genome-scale metabolic model of Limosilactobacillus reuteri. It holds 3 reactions and 2 genes.
The model file names no subsystems; reactions are grouped by the subsystem or pathway that their identifiers have in BiGG, VMH, KEGG or MetaCyc, so a group may be only a fragment of its pathway.

reaction | equation | compartment | EC | gene rule | PMID
trans-2-Methyl-5-isopropylhexa-2,5-dienal dehydrogenase | H2O + NAD + trans-2-Methyl-5-isopropylhexa-2,5-dienal ⇌ NADH + 2 H+ + trans-2-Methyl-5-isopropylhexa-2,5-dienoic acid | cytosol | 1.2.1.- | 1598_._302_._peg_._1812 | -
cis-2-Methyl-5-isopropylhexa-2,5-dienal dehydrogenase | H2O + NAD + cis-2-Methyl-5-isopropylhexa-2,5-dienal ⇌ NADH + 2 H+ + cis-2-Methyl-5-isopropylhexa-2,5-dienoic acid | cytosol | 1.2.1.- | 1598_._302_._peg_._1812 | -
rxn04238 | H2O + 4-Isopropenyl-2-oxy-cyclohexanecarboxyl-CoA ⇌ H+ + 3-Isopropenylpimelyl-CoA | cytosol | 3.7.1.- | 1598_._302_._peg_._2214 | -

Genes: 1598_._302_._peg_._1812, 1598_._302_._peg_._2214